Histidine metabolism in Chlamydomonas reinhardtii
Subsystem of iCre1355_auto (pramotec/GSMN_chlamy), a genome-scale metabolic model of Chlamydomonas reinhardtii. It holds 26 reactions and 17 genes.

1. 5-Amino-2-oxopentanoate:2-oxoglutarate aminotransferase, chloroplast, EC 2.6.1.9
   L-Histidinol phosphate + 2-Oxoglutarate <-> 3-(Imidazol-4-yl)-2-oxopropyl phosphate + L-Glutamate  (chloroplast)
   Genes: Cre16.g672385.t1.1

2. 1-(5-phospho-D-ribosyl)-ATP:diphosphate phospho-alpha-D-ribosyl-transferase
   5-Phospho-alpha-D-ribose 1-diphosphate + ATP -> 1-(5-Phosphoribosyl)-ATP + Diphosphate  (cytosol)
   Genes: Cre09.g410650.t1.2 or Cre09.g410650.t2.1 or Cre09.g410650.t3.1

3. phosphoribosyl-ATP diphosphatase, cytosol
   1-(5-Phosphoribosyl)-ATP + H2O -> 1-(5-Phosphoribosyl)-AMP + Diphosphate + H+  (cytosol)
   Genes: Cre13.g576650.t1.2

4. phosphoribosyl-AMP cyclohydrolase, cytosol
   1-(5-Phosphoribosyl)-AMP + H2O -> 1-(5-Phosphoribosyl)-5-[(5-phosphoribosylamino)methylideneamino]imidazole-4-carboxamide  (cytosol)
   Genes: Cre13.g576650.t1.2

5. 1-(5-phosphoribosyl)-5-[(5-phosphoribosylamino)methylideneamino]imidazole-4-carboxamide isomerase, cytosol
   1-(5-Phosphoribosyl)-5-[(5-phosphoribosylamino)methylideneamino]imidazole-4-carboxamide -> 5-[(5-phospho-1-deoxyribulos-1-ylamino)methylideneamino]-1-(5-phosphoribosyl)imidazole-4-carboxamide  (cytosol)
   Genes: Cre11.g481500.t1.2 or Cre12.g495300.t1.2

6. imizadole glycerol phosphate synthase, cytosol
   5-[(5-phospho-1-deoxyribulos-1-ylamino)methylideneamino]-1-(5-phosphoribosyl)imidazole-4-carboxamide + L-Glutamine -> D-erythro-1-(Imidazol-4-yl)glycerol 3-phosphate + 5-Amino-1-(5-Phospho-D-ribosyl)imidazole-4-carboxamide + L-Glutamate + H+  (cytosol)
   Genes: Cre11.g481500.t1.2

7. imidazoleglycerol-phosphate dehydratase, cytosol
   D-erythro-1-(Imidazol-4-yl)glycerol 3-phosphate -> 3-(Imidazol-4-yl)-2-oxopropyl phosphate + H2O  (cytosol)
   Genes: Cre02.g103850.t1.2

8. 5-Amino-2-oxopentanoate:2-oxoglutarate aminotransferase, cytosol
   L-Histidinol phosphate + 2-Oxoglutarate <-> 3-(Imidazol-4-yl)-2-oxopropyl phosphate + L-Glutamate  (cytosol)
   Genes: Cre16.g672385.t1.1

9. histidinol-phosphatase, cytosol, EC 3.1.3.15
   L-Histidinol phosphate + H2O + H+ -> L-Histidinol + Phosphate  (cytosol)

10. histidinol dehydrogenase, cytosol, EC 1.1.1.23
   L-Histidinol + 2 NAD+ + H2O -> L-Histidine + 2 NADH + 4 H+  (cytosol)
   Genes: Cre02.g077350.t1.2

11. histidine decarboxylase, EC 4.1.1.22, 4.1.1.28
   L-Histidine + 2 H+ -> Histamine + CO2  (cytosol)
   Genes: Cre01.g038250.t1.2

12. amine oxidase, EC 1.4.3.22, 1.4.3.6
   Histamine + O2 + H2O -> Imidazole-4-acetaldehyde + Ammonium + Hydrogen peroxide + H+  (cytosol)
   Genes: Cre13.g572750.t1.1 or Cre13.g572750.t2.1 or Cre13.g572750.t3.1

13. aldehyde dehydrogenase (NAD+), Imidazole-4-acetate forming
   Imidazole-4-acetaldehyde + NAD+ + H2O -> Imidazole-4-acetate + NADH + 2 H+  (cytosol)
   Genes: Cre12.g500150.t1.1

14. histidine---tRNA ligase
   ATP + L-Histidine + tRNA(His) -> AMP + Diphosphate + L-Histidyl-tRNA(His) + H+  (cytosol)
   Genes: Cre02.g142352.t1.1

15. Histidine-tRNA aminoacylhydrolase
   L-Histidyl-tRNA(His) + H2O -> L-Histidine + tRNA(His)  (cytosol)
   Genes: Cre17.g747297.t1.1 or Cre02.g076600.t1.2

16. histidase
   L-Histidine -> Urocanate + Ammonium  (cytosol)

17. urocanase, EC 4.2.1.49
   Urocanate + H2O -> 4-Imidazolone-5-propanoate + H+  (cytosol)

18. 4-oxoglutaramate generation (non-enzymatic)
   4-Imidazolone-5-propanoate + 2 NAD+ + 3 H2O + H+ -> 4-oxoglutaramate + Formate + Ammonium + 2 NADH  (cytosol)

19. Hydrolysis (non-enzymatic)
   4-oxoglutaramate + H2O -> 2-Oxoglutarate + Ammonium  (cytosol)

20. histidinol-phosphatase, chloroplast, EC 3.1.3.15
   L-Histidinol phosphate + H2O -> L-Histidinol + Phosphate  (chloroplast)

21. histidinol dehydrogenase, chloroplast, EC 1.1.1.23
   L-Histidinol + 2 NAD+ + H2O -> L-Histidine + 2 NADH + 3 H+  (chloroplast)
   Genes: Cre02.g077350.t1.2

22. phosphoribosyl-ATP diphosphatase, chloroplast, EC 3.6.1.31
   1-(5-Phosphoribosyl)-ATP + H2O -> 1-(5-Phosphoribosyl)-AMP + Diphosphate + 4 H+  (chloroplast)
   Genes: Cre13.g576650.t1.2

23. phosphoribosyl-AMP cyclohydrolase, chloroplast, EC 3.5.4.19
   1-(5-Phosphoribosyl)-AMP + H2O -> 1-(5-Phosphoribosyl)-5-[(5-phosphoribosylamino)methylideneamino]imidazole-4-carboxamide  (chloroplast)
   Genes: Cre13.g576650.t1.2

24. 1-(5-phosphoribosyl)-5-[(5-phosphoribosylamino)methylideneamino]imidazole-4-carboxamide isomerase, chloroplast, EC 5.3.1.16
   1-(5-Phosphoribosyl)-5-[(5-phosphoribosylamino)methylideneamino]imidazole-4-carboxamide -> 5-[(5-phospho-1-deoxyribulos-1-ylamino)methylideneamino]-1-(5-phosphoribosyl)imidazole-4-carboxamide  (chloroplast)
   Genes: Cre11.g481500.t1.2 or Cre12.g495300.t1.2

25. imizadole glycerol phosphate synthase, chloroplast, EC 2.4.2.-, 4.1.3.-, 4.3.2.
   5-[(5-phospho-1-deoxyribulos-1-ylamino)methylideneamino]-1-(5-phosphoribosyl)imidazole-4-carboxamide + L-Glutamine -> D-erythro-1-(Imidazol-4-yl)glycerol 3-phosphate + 5-Amino-1-(5-Phospho-D-ribosyl)imidazole-4-carboxamide + L-Glutamate + H+  (chloroplast)
   Genes: Cre11.g481500.t1.2

26. imidazoleglycerol-phosphate dehydratase, chloroplast, EC 4.2.1.19
   D-erythro-1-(Imidazol-4-yl)glycerol 3-phosphate -> 3-(Imidazol-4-yl)-2-oxopropyl phosphate + H2O  (chloroplast)
   Genes: Cre02.g103850.t1.2

Genes: Cre16.g672385.t1.1, Cre09.g410650.t1.2, Cre09.g410650.t2.1, Cre09.g410650.t3.1, Cre12.g500150.t1.1, Cre13.g572750.t1.1, Cre13.g572750.t2.1, Cre13.g572750.t3.1, Cre01.g038250.t1.2, Cre02.g077350.t1.2, Cre02.g142352.t1.1, Cre02.g103850.t1.2, Cre11.g481500.t1.2, Cre13.g576650.t1.2, Cre12.g495300.t1.2, Cre17.g747297.t1.1, Cre02.g076600.t1.2